Path2Models BMID000000140826: Cysteine and methionine metabolism
Organism: Halothiobacillus neapolitanus (strain ATCC 23641 / c2)
32 reactions and 32 genes.
The model assigns no subsystems; reactions are grouped by the KEGG pathway of their KEGG reaction, so a group may be only a fragment of its pathway. Arrows are two-way because the pipeline did not curate directions.

- ATP + L-aspartate(1-) <=> 4-phosphonato-L-aspartic acid(2-) + ADP in the intracellular. ATP:L-aspartate 4-phosphotransferase (EC 2.7.2.4), encoded by Hneap_0358 or MetaCyc_GIVV_365_MONOMER.
- H(+) + 4-phosphonato-L-aspartic acid(2-) + NADPH <=> L-aspartate 4-semialdehyde + NADP(+) + phosphate in the intracellular. L-Aspartate-4-semialdehyde:NADP+ oxidoreductase (phosphorylating) (EC 1.2.1.11), encoded by Hneap_1715 or MetaCyc_GIVV_1761_MONOMER.
- H(+) + NADH(2-) + L-aspartate 4-semialdehyde <=> L-homoserine zwitterion + NAD(+) in the intracellular. L-Homoserine:NAD+ oxidoreductase (EC 1.1.1.3), encoded by Hneap_1393.
- H(+) + L-aspartate 4-semialdehyde + NADPH <=> L-homoserine zwitterion + NADP(+) in the intracellular. L-homoserine:NADP+ oxidoreductase (EC 1.1.1.3), encoded by Hneap_1393 or MetaCyc_GIVV_1437_MONOMER.
- CoA + O-acetyl-L-homoserine zwitterion <=> acetyl-CoA(4-) + L-homoserine zwitterion in the intracellular. Acetyl-CoA:L-homoserine O-acetyltransferase (EC 2.3.1.31), encoded by Hneap_1589 or Hneap_1837 or MetaCyc_GIVV_1883_MONOMER.
- CoA + O-acetyl-L-serine zwitterion <=> acetyl-CoA(4-) + L-serine in the intracellular. acetyl-CoA:L-serine O-acetyltransferase (EC 2.3.1.30), encoded by Hneap_2188 or MetaCyc_GIVV_2240_MONOMER.
- H2O + L-cystathionine dizwitterion <=> homocysteine zwitterion + L-serine in the intracellular. L-serine hydro-lyase (adding homocysteine; L-cystathionine-forming) (EC 4.2.1.22), encoded by MetaCyc_GIVV_1327_MONOMER.
- O-succinyl-L-homoserinate(1-) + hydrogen sulfide <=> homocysteine zwitterion + succinate(2-) in the intracellular. O4-succinyl-L-homoserine:hydrogen sulfide S-(3-amino-3-carboxypropyl)transferase (EC 2.5.1.-, 2.5.1.48, 4.2.99.9), encoded by Hneap_1511.
- L-methionine zwitterion + (6S)-5,6,7,8-tetrahydrofolate <=> homocysteine zwitterion + 5-methyltetrahydrofolate(2-) in the intracellular. 5-Methyltetrahydrofolate:L-homocysteine S-methyltransferase (EC 2.1.1.13, 2.1.1.14), encoded by Hneap_0657 or Hneap_0642 or MetaCyc_GIVV_681_MONOMER.
- H2O + L-cystathionine dizwitterion <=> homocysteine zwitterion + NH4(+) + pyruvate in the intracellular. L-cystathionine L-homocysteine-lyase (deaminating; pyruvate-forming) (EC 4.4.1.8), encoded by Hneap_1077.
- homocysteine zwitterion + 5-methyltetrahydropteroyltri-L-glutamate(4-) <=> tetrahydropteroyltri-L-glutamate(4-) + L-methionine zwitterion in the intracellular. 5-Methyltetrahydropteroyltri-L-glutamate:L-homocysteine S-methyltransferase (EC 2.1.1.14), encoded by Hneap_0642 or Hneap_0657 or MetaCyc_GIVV_681_MONOMER or MetaCyc_GIVV_666_MONOMER.
- H2O + ATP + L-methionine zwitterion <=> diphosphate(3-) + S-adenosyl-L-methionine + phosphate in the intracellular. ATP:L-methionine S-adenosyltransferase (EC 2.5.1.6), encoded by Hneap_0413 or MetaCyc_GIVV_422_MONOMER.
- H(+) + S-adenosyl-L-homocysteine + L-methionine zwitterion <=> homocysteine zwitterion + S-adenosyl-L-methionine in the intracellular. S-Adenosyl-L-methionine:L-homocysteine S-methyltransferase (EC 2.1.1.-, 2.1.1.10), encoded by Hneap_0642 or Hneap_0657.
- S-adenosyl-L-homocysteine + H2O <=> homocysteine zwitterion + adenosine in the intracellular. S-Adenosyl-L-homocysteine hydrolase (EC 3.3.1.1), encoded by Hneap_0414 or MetaCyc_GIVV_423_MONOMER.
- homocysteine zwitterion + betaine <=> N,N-dimethylglycine zwitterion + L-methionine zwitterion in the intracellular. Trimethylaminoacetate:L-homosysteine S-methyltransferase (EC 2.1.1.5), encoded by Hneap_0642 or Hneap_0657.
- H2O + L-methionine zwitterion <=> NH4(+) + 2-oxobutanoate + methanethiol in the intracellular. L-methionine methanethiol-lyase (deaminating;2-oxobutanoate-forming) (EC 4.4.1.11), encoded by MetaCyc_GIVV_1557_MONOMER.
- H2O + L-cystathionine dizwitterion <=> NH4(+) + 2-oxobutanoate + L-cysteine zwitterion in the intracellular. L-cystathionine cysteine-lyase (deaminating; 2-oxobutanoate-forming) (EC 4.4.1.1), encoded by MetaCyc_GIVV_1327_MONOMER.
- acetate + L-cysteine zwitterion <=> O-acetyl-L-serine zwitterion + hydrogen sulfide in the intracellular. O3-acetyl-L-serine:hydrogen-sulfide 2-amino-2-carboxyethyltransferase (EC 2.5.1.47, 2.5.1.49, 2.5.1.65, 4.2.99.8), encoded by Hneap_1285 or MetaCyc_GIVV_1327_MONOMER.
- H(+) + S-sulfo-L-cysteine + acetate <=> trioxidosulfanidosulfate(1-) + O-acetyl-L-serine zwitterion in the intracellular. O3-Acetyl-L-serine acetate-lyase (adding hydrogen sulfide) (EC 2.5.1.47, 2.5.1.48), encoded by Hneap_1285 or MetaCyc_GIVV_1327_MONOMER.
- pyruvate + trioxidosulfanidosulfate(1-) <=> 3-mercaptopyruvate + HSO(3)(-) in the intracellular. 3-Mercaptopyruvate:cyanide sulfurtransferase (EC 2.8.1.2), encoded by Hneap_0560 or Hneap_1565 or Hneap_2209.
- 2-oxoglutarate + L-cysteine zwitterion <=> 3-mercaptopyruvate + glutamate(1-) in the intracellular. L-cysteine:2-oxoglutarate aminotransferase (EC 2.6.1.1), encoded by Hneap_0353.
- 2-oxoglutarate + L-cysteine zwitterion <=> 3-mercaptopyruvate + L-glutamate in the intracellular. L-Cysteine:2-oxoglutarate aminotransferase (EC 2.6.1.1, 2.6.1.3), encoded by Hneap_0353.
- 2-oxoglutarate + L-cysteate(1-) <=> 3-sulfonatopyruvate(2-) + L-glutamate in the intracellular. L-cysteate:2-oxoglutarate aminotransferase (EC 2.6.1.1), encoded by Hneap_0353.
- 2-oxoglutarate + 3-sulfino-L-alanine <=> 3-sulfinyl-pyruvate + L-glutamate in the intracellular. 3-sulfino-L-alanine:2-oxoglutarate aminotransferase (EC 2.6.1.-, 2.6.1.1), encoded by Hneap_0353.
- H2O + L-cysteine zwitterion <=> H(+) + NH4(+) + pyruvate + hydrogen sulfide in the intracellular. L-Cysteine hydrogen-sulfide-lyase (deaminating; pyruvate-forming) (EC 4.1.99.1, 4.4.1.1, 4.4.1.8), encoded by Hneap_1077.
- O-acetyl-L-homoserine zwitterion + hydrogen sulfide <=> homocysteine zwitterion + acetate in the intracellular. O-acetyl-L-homoserine:hydrogen sulfide S-(3-amino-3-carboxypropyl)transferase (EC 2.5.1.49, 4.2.99.10, 4.2.99.8), encoded by MetaCyc_GIVV_681_MONOMER.
- homocysteine zwitterion + (S)-4,5-dihydroxypentane-2,3-dione <=> S-(5-deoxy-D-ribos-5-yl)-L-homocysteine zwitterion in the intracellular. S-(5-deoxy-D-ribos-5-yl)-L-homocysteine homocysteine-lyase [(4S)-4,5-dihydroxypentan-2,3-dione-forming] (EC 4.4.1.21), no gene assigned.
- adenine + S-(5-deoxy-D-ribos-5-yl)-L-homocysteine zwitterion <=> S-adenosyl-L-homocysteine + H2O in the intracellular. S-Adenosyl-L-homocysteine homocysteinylribohydrolase (EC 3.2.2.9), encoded by Hneap_0543 or MetaCyc_GIVV_564_MONOMER.
- H2O + L-cystine zwitterion <=> NH4(+) + pyruvate + 3-disulfanyl-L-alanine zwitterion in the intracellular. L-Cystine L-Cysteine-lyase (deaminating) (EC 4.4.1.1, 4.4.1.8), encoded by Hneap_1077.
- adenine + S-methyl-5-thio-alpha-D-ribose 1-phosphate(2-) <=> 5'-S-methyl-5'-thioadenosine + phosphate in the intracellular. S-methyl-5'-thioadenosine:phosphate S-methyl-5-thio-alpha-D-ribosyl-transferase (EC 2.4.2.28), encoded by Hneap_1396 or MetaCyc_GIVV_1440_MONOMER.
- adenine + 5-S-methyl-5-thio-alpha-D-ribofuranose <=> 5'-S-methyl-5'-thioadenosine + H2O in the intracellular. Methylthioadenosine methylthioribohydrolase (EC 3.2.2.16, 3.2.2.9), encoded by Hneap_0543.
- S-methyl-5-thio-alpha-D-ribose 1-phosphate(2-) <=> S-methyl-5-thio-D-ribulose 1-phosphate(2-) in the intracellular. 5-Methylthio-5-deoxy-D-ribose-1-phosphate ketol-isomerase (EC 5.3.1.23), no gene assigned.

Genes: Hneap_0358, MetaCyc_GIVV_365_MONOMER, Hneap_1715, MetaCyc_GIVV_1761_MONOMER, Hneap_1393, MetaCyc_GIVV_1437_MONOMER, Hneap_1511, Hneap_1396, MetaCyc_GIVV_1440_MONOMER, Hneap_0543, Hneap_0657, Hneap_0642, MetaCyc_GIVV_681_MONOMER, Hneap_1077, MetaCyc_GIVV_666_MONOMER, Hneap_0413, MetaCyc_GIVV_422_MONOMER, Hneap_0414, MetaCyc_GIVV_423_MONOMER, MetaCyc_GIVV_564_MONOMER, Hneap_1285, MetaCyc_GIVV_1327_MONOMER, Hneap_2188, MetaCyc_GIVV_2240_MONOMER, Hneap_0353, Hneap_0560, Hneap_1565, Hneap_2209, Hneap_1589, Hneap_1837, MetaCyc_GIVV_1883_MONOMER, MetaCyc_GIVV_1557_MONOMER